A KEGG organism pathway
Organism: Klebsiella sp. X13 (Prokaryotes > Bacteria > Enterobacteria > Klebsiella)
The steps and any description are KEGG's general ones. This genome's genes are matched to them by orthology.

## Reaction sequence 1
1) Putrescine => gamma-L-Glutamylputrescine. ATP + L-Glutamate + Putrescine <=> ADP + Orthophosphate + gamma-L-Glutamylputrescine (R07414, EC 6.3.1.11). Catalysed by gamma-glutamylputrescine synthase: DSD31_16190.
2) gamma-L-Glutamylputrescine => gamma-Glutamyl-gamma-aminobutyraldehyde. gamma-L-Glutamylputrescine + H2O + Oxygen <=> gamma-Glutamyl-gamma-aminobutyraldehyde + Ammonia + Hydrogen peroxide (R07415, EC 1.4.3.-). Catalysed by gamma-glutamylputrescine oxidase: DSD31_16210, DSD31_18935.
3) gamma-Glutamyl-gamma-aminobutyraldehyde => 4-(L-gamma-Glutamylamino)butanoate. gamma-Glutamyl-gamma-aminobutyraldehyde + NAD+ + H2O <=> 4-(L-gamma-Glutamylamino)butanoate + NADH + H+ (R07417, EC 1.2.1.99). Catalysed by 4-(gamma-glutamylamino)butanal dehydrogenase: DSD31_03725, DSD31_16205. Alternatively: gamma-Glutamyl-gamma-aminobutyraldehyde + NADP+ + H2O <=> 4-(L-gamma-Glutamylamino)butanoate + NADPH + H+ (R07418, EC 1.2.1.99). Catalysed by 4-(gamma-glutamylamino)butanal dehydrogenase: DSD31_03725, DSD31_16205.
4) 4-(L-gamma-Glutamylamino)butanoate => 4-Aminobutanoate. 4-(L-gamma-Glutamylamino)butanoate + H2O <=> 4-Aminobutanoate + L-Glutamate (R07419, EC 3.5.1.94). Catalysed by gamma-glutamyl-gamma-aminobutyrate hydrolase: DSD31_16195.

## Reaction sequence 2
1) L-Arginine => N2-Succinyl-L-arginine. Succinyl-CoA + L-Arginine <=> CoA + N2-Succinyl-L-arginine (R00832, EC 2.3.1.109). Catalysed by arginine N-succinyltransferase: astA (DSD31_14050), DSD31_15135.
2) N2-Succinyl-L-arginine => N2-Succinyl-L-ornithine. N2-Succinyl-L-arginine + 2 H2O <=> N2-Succinyl-L-ornithine + CO2 + 2 Ammonia (R04189, EC 3.5.3.23). Catalysed by succinylarginine dihydrolase: astB (DSD31_14040), astB (DSD31_15125).
3) N2-Succinyl-L-ornithine => N-Succinyl-L-glutamate 5-semialdehyde. N2-Succinyl-L-ornithine + 2-Oxoglutarate <=> N-Succinyl-L-glutamate 5-semialdehyde + L-Glutamate (R04217, EC 2.6.1.81). Catalysed by succinylornithine aminotransferase: DSD31_14055, DSD31_15140.
4) N-Succinyl-L-glutamate 5-semialdehyde => N-Succinyl-L-glutamate. N-Succinyl-L-glutamate 5-semialdehyde + NAD+ + H2O <=> N-Succinyl-L-glutamate + NADH + H+ (R05049, EC 1.2.1.71). Catalysed by succinylglutamic semialdehyde dehydrogenase: astD (DSD31_14045), astD (DSD31_15130).
5) N-Succinyl-L-glutamate => L-Glutamate. N-Succinyl-L-glutamate + H2O <=> L-Glutamate + Succinate (R00411, EC 3.5.1.96). Catalysed by succinylglutamate desuccinylase: astE (DSD31_14035), astE (DSD31_15120).

## Reaction sequence 3
1) L-Arginine => Agmatine. L-Arginine <=> Agmatine + CO2 (R00566, EC 4.1.1.19). Catalysed by arginine decarboxylase: DSD31_04085.
2) Agmatine => Putrescine. Agmatine + H2O <=> Putrescine + Urea (R01157, EC 3.5.3.11). Catalysed by agmatinase: speB (DSD31_04090).
3) New starting compound: S-Adenosyl-L-methionine => S-Adenosylmethioninamine. S-Adenosyl-L-methionine + H+ <=> S-Adenosylmethioninamine + CO2 (R00178, EC 4.1.1.50). Catalysed by S-adenosylmethionine decarboxylase: DSD31_21240.
4) S-Adenosylmethioninamine + Putrescine => Spermidine. S-Adenosylmethioninamine + Putrescine <=> 5'-Methylthioadenosine + Spermidine (R01920, EC 2.5.1.16). Catalysed by spermidine synthase: DSD31_21235.

## Reaction sequence 4
1) L-Glutamate => L-Glutamyl 5-phosphate. ATP + L-Glutamate <=> ADP + L-Glutamyl 5-phosphate (R00239, EC 2.7.2.11). Catalysed by glutamate 5-kinase: DSD31_20425.
2) L-Glutamyl 5-phosphate => L-Glutamate 5-semialdehyde. L-Glutamate 5-semialdehyde + Orthophosphate + NADP+ <=> L-Glutamyl 5-phosphate + NADPH + H+ (R03313, EC 1.2.1.41). Catalysed by glutamate-5-semialdehyde dehydrogenase: proA (DSD31_20430).
3) L-Glutamate 5-semialdehyde <=> (S)-1-Pyrroline-5-carboxylate. L-Glutamate 5-semialdehyde <=> (S)-1-Pyrroline-5-carboxylate + H2O (R03314). Non-enzymatic.
4) (S)-1-Pyrroline-5-carboxylate <=> L-Proline. L-Proline + NADP+ <=> (S)-1-Pyrroline-5-carboxylate + NADPH + H+ (R01251, EC 1.5.1.2). Catalysed by pyrroline-5-carboxylate reductase: DSD31_20170.

## Reaction sequence 5
1) L-Proline => (S)-1-Pyrroline-5-carboxylate. L-Proline + Quinone <=> (S)-1-Pyrroline-5-carboxylate + Hydroquinone (R01253, EC 1.5.5.2). Catalysed by RHH-type transcriptional regulator, proline utilization regulon repressor / proline dehydrogenase / delta 1-pyrroline-5-carboxylate dehydrogenase: DSD31_16080.
2) (S)-1-Pyrroline-5-carboxylate <=> L-Glutamate 5-semialdehyde. L-Glutamate 5-semialdehyde <=> (S)-1-Pyrroline-5-carboxylate + H2O (R03314). Non-enzymatic.
3) L-Glutamate 5-semialdehyde => L-Glutamate. L-Glutamate 5-semialdehyde + NADP+ + H2O <=> L-Glutamate + NADPH + H+ (R13148, EC 1.2.1.88). Catalysed by RHH-type transcriptional regulator, proline utilization regulon repressor / proline dehydrogenase / delta 1-pyrroline-5-carboxylate dehydrogenase: DSD31_16080.

## Further reactions
- N4-Acetylaminobutanal => 4-Acetamidobutanoate. N4-Acetylaminobutanal + NAD+ + H2O <=> 4-Acetamidobutanoate + NADH + H+ (R05050, EC 1.2.1.3). Catalysed by aldehyde dehydrogenase (NAD+): DSD31_07430.
- (S)-1-Pyrroline-5-carboxylate <=> L-Proline. L-Proline + NAD+ <=> (S)-1-Pyrroline-5-carboxylate + NADH + H+ (R01248, EC 1.5.1.2). Catalysed by pyrroline-5-carboxylate reductase: DSD31_20170.
- L-Ornithine => Putrescine. L-Ornithine <=> Putrescine + CO2 (R00670, EC 4.1.1.17). Catalysed by ornithine decarboxylase: DSD31_03895, speF (DSD31_18030).
- 4-Guanidinobutanamide => 4-Guanidinobutanoate. 4-Guanidinobutanamide + H2O <=> 4-Guanidinobutanoate + Ammonia (R03180, EC 3.5.1.4). Catalysed by amidase: DSD31_04585, DSD31_18775.
- 4-Guanidinobutanoate <=> 4-Aminobutanoate. 4-Guanidinobutanoate + H2O <=> 4-Aminobutanoate + Urea (R01990, EC 3.5.3.7). Catalysed by guanidinobutyrase: speB (DSD31_05935).
- 4-Aminobutyraldehyde => 4-Aminobutanoate. 4-Aminobutyraldehyde + NADP+ + H2O <=> 4-Aminobutanoate + NADPH + H+ (R01986, EC 1.2.1.3). Catalysed by aldehyde dehydrogenase (NAD+): DSD31_07430.
- 4-Aminobutyraldehyde => 4-Aminobutanoate. 4-Aminobutyraldehyde + NAD+ + H2O <=> 4-Aminobutanoate + NADH + H+ (R02549, EC 1.2.1.19, 1.2.1.3). Catalysed by aldehyde dehydrogenase (NAD+): DSD31_07430; aminobutyraldehyde dehydrogenase: patD (DSD31_13715).
- Putrescine => N-Acetylputrescine. Acetyl-CoA + Putrescine <=> CoA + N-Acetylputrescine (R01154, EC 2.3.1.57). Catalysed by diamine N-acetyltransferase: DSD31_12060.
- Putrescine => 4-Aminobutyraldehyde. Putrescine + 2-Oxoglutarate <=> 4-Aminobutyraldehyde + L-Glutamate (R01155, EC 2.6.1.82). Catalysed by putrescine aminotransferase: ygjG (DSD31_03330).
- Putrescine => 4-Aminobutyraldehyde. Putrescine + Pyruvate <=> 4-Aminobutyraldehyde + L-Alanine (R08714, EC 2.6.1.113). Catalysed by putrescine---pyruvate transaminase: DSD31_03720.
- Creatinine <=> Creatine. Creatinine + H2O <=> Creatine (R01884, EC 3.5.2.10). Catalysed by creatinine amidohydrolase: DSD31_09980.
- Creatinine => N-Methylhydantoin. Creatinine + H2O <=> N-Methylhydantoin + Ammonia (R02922, EC 3.5.4.21). Catalysed by cytosine/creatinine deaminase: DSD31_02025, DSD31_09990, DSD31_18455.
- L-Glutamate 5-semialdehyde => L-Glutamate. L-Glutamate 5-semialdehyde + NAD+ + H2O <=> L-Glutamate + NADH + H+ (R00245, EC 1.2.1.88). Catalysed by RHH-type transcriptional regulator, proline utilization regulon repressor / proline dehydrogenase / delta 1-pyrroline-5-carboxylate dehydrogenase: DSD31_16080.
- (S)-1-Pyrroline-5-carboxylate => L-Glutamate. (S)-1-Pyrroline-5-carboxylate + NAD+ + 2 H2O <=> L-Glutamate + NADH + H+ (R00707, EC 1.2.1.88). Catalysed by RHH-type transcriptional regulator, proline utilization regulon repressor / proline dehydrogenase / delta 1-pyrroline-5-carboxylate dehydrogenase: DSD31_16080.
- L-1-Pyrroline-3-hydroxy-5-carboxylate => Hydroxyproline. Hydroxyproline + NAD+ <=> L-1-Pyrroline-3-hydroxy-5-carboxylate + NADH + H+ (R03291, EC 1.5.1.2). Catalysed by pyrroline-5-carboxylate reductase: DSD31_20170.
- L-1-Pyrroline-3-hydroxy-5-carboxylate => Hydroxyproline. Hydroxyproline + NADP+ <=> L-1-Pyrroline-3-hydroxy-5-carboxylate + NADPH + H+ (R03293, EC 1.5.1.2). Catalysed by pyrroline-5-carboxylate reductase: DSD31_20170.
- L-4-Hydroxyglutamate semialdehyde => L-erythro-4-Hydroxyglutamate. L-erythro-4-Hydroxyglutamate + NADH + H+ <=> L-4-Hydroxyglutamate semialdehyde + NAD+ + H2O (R05051, EC 1.2.1.88). Catalysed by RHH-type transcriptional regulator, proline utilization regulon repressor / proline dehydrogenase / delta 1-pyrroline-5-carboxylate dehydrogenase: DSD31_16080.
- L-erythro-4-Hydroxyglutamate => (4R)-4-Hydroxy-2-oxoglutarate. L-erythro-4-Hydroxyglutamate + 2-Oxoglutarate <=> (4R)-4-Hydroxy-2-oxoglutarate + L-Glutamate (R05052, EC 2.6.1.1). Catalysed by aspartate aminotransferase: DSD31_16745.
- L-1-Pyrroline-3-hydroxy-5-carboxylate => L-erythro-4-Hydroxyglutamate. L-1-Pyrroline-3-hydroxy-5-carboxylate + NAD+ + 2 H2O <=> L-erythro-4-Hydroxyglutamate + NADH + H+ (R04444, EC 1.2.1.88). Catalysed by RHH-type transcriptional regulator, proline utilization regulon repressor / proline dehydrogenase / delta 1-pyrroline-5-carboxylate dehydrogenase: DSD31_16080.
- L-1-Pyrroline-3-hydroxy-5-carboxylate => L-erythro-4-Hydroxyglutamate. L-1-Pyrroline-3-hydroxy-5-carboxylate + NADP+ + 2 H2O <=> L-erythro-4-Hydroxyglutamate + NADPH + H+ (R04445, EC 1.2.1.88). Catalysed by RHH-type transcriptional regulator, proline utilization regulon repressor / proline dehydrogenase / delta 1-pyrroline-5-carboxylate dehydrogenase: DSD31_16080.

## Compounds on the reference map, across all species
Peptide; S-Adenosyl-L-methionine; Pyruvate; L-Glutamate; Glyoxylate; L-Arginine; L-Ornithine; Urea; Putrescine; L-Proline; Agmatine; Sarcosine; p-Coumaroyl-CoA; Creatine; Spermidine; 4-Aminobutanoate; Feruloyl-CoA; 5-Aminopentanoate; N-Carbamoylputrescine; L-Aspartate 4-semialdehyde; Nitric oxide; 4-Aminobutyraldehyde; Guanidinoacetate; Spermine; D-Proline; Creatinine; Homocarnosine; 1,3-Diaminopropane; 4-Guanidinobutanoate; N-Carbamoylsarcosine; 5-Amino-2-oxopentanoic acid; S-Adenosylmethioninamine; Hydroxyproline; L-Glutamate 5-semialdehyde; N-Acetyl-L-glutamate 5-semialdehyde; Nopaline; Phosphocreatine; N-Methylhydantoin; 4-Guanidinobutanal; N-Acetylputrescine; 4-Acetamidobutanoate; 4-Guanidinobutanamide; Phosphoguanidinoacetate; L-Glutamyl 5-phosphate; N2-Succinyl-L-arginine; Norspermidine; N2-Succinyl-L-ornithine; 1-Pyrroline-2-carboxylate; 5-Guanidino-2-oxopentanoate; (S)-1-Pyrroline-5-carboxylate; Octopine; L-1-Pyrroline-3-hydroxy-5-carboxylate; trans-3-Hydroxy-L-proline; N-Succinyl-L-glutamate; N-Succinyl-L-glutamate 5-semialdehyde; N(omega)-Hydroxyarginine; N4-Acetylaminobutanal; L-4-Hydroxyglutamate semialdehyde; L-Arginine phosphate; (4R)-4-Hydroxy-2-oxoglutarate; L-erythro-4-Hydroxyglutamate; Feruloylputrescine; gamma-L-Glutamylputrescine; gamma-Glutamyl-gamma-aminobutyraldehyde; 4-(L-gamma-Glutamylamino)butanoate; Carboxyspermidine; Carboxynorspermidine; p-Coumaroylputrescine; cis-3-Hydroxy-L-proline; N1-(3-Aminopropyl)agmatine; N1-[(S)-3-amino-3-carboxypropyl]agmatine

Name of this pathway: Arginine and proline metabolism - Klebsiella sp. X13
KEGG pathway rao00330
Class: Metabolism > Amino acid metabolism

## Modules complete in this genome
- Polyamine biosynthesis, arginine => agmatine => putrescine => spermidine (M00133)
- GABA biosynthesis, prokaryotes, putrescine => GABA (M00136)
- Proline biosynthesis, glutamate => proline (M00015)
- Arginine succinyltransferase pathway, arginine => glutamate (M00879)
- Proline degradation, proline => glutamate (M00970)

## Related pathways
- Citrate cycle (TCA cycle); Arginine biosynthesis; Alanine, aspartate and glutamate metabolism; Glycine, serine and threonine metabolism; Cysteine and methionine metabolism; Lysine degradation; beta-Alanine metabolism; D-Amino acid metabolism; Glutathione metabolism; Glyoxylate and dicarboxylate metabolism; Butanoate metabolism; Pantothenate and CoA biosynthesis
